Path2Models BMID000000140238: Biosynthesis of vancomycin group antibiotics
Organism: Edwardsiella ictaluri (strain 93-146)
1 reaction and 2 genes.
The model assigns no subsystems; reactions are grouped by the KEGG pathway of their KEGG reaction, so a group may be only a fragment of its pathway. Arrows are two-way because the pipeline did not curate directions.

1. dTDPglucose 4,6-hydro-lyase (MNXR5009_i), EC 4.2.1.46
   H2O + dTDP-4-dehydro-6-deoxy-alpha-D-glucose <=> dTDP-alpha-D-glucose  (intracellular)
   Genes: NT01EI_0094 or MetaCyc_GCMY_92_MONOMER